AGORA2 Cutibacterium acnes HL110PA4: NAD metabolism
Organism: Cutibacterium acnes HL110PA4
16 reactions and 23 genes.

1. NAD Kinase (NADK), EC 2.7.1.23
   ATP + Nicotinamide adenine dinucleotide → ADP + proton + Nicotinamide adenine dinucleotide phosphate  (cytosol)
   Genes: HMPREF9578_RS09660 or WP_002513297.1

2. NAD kinase (dTTP) (NADK2), EC 2.7.1.23
   dTTP + Nicotinamide adenine dinucleotide → dTDP + proton + Nicotinamide adenine dinucleotide phosphate  (cytosol)
   Genes: WP_002513297.1 or HMPREF9578_RS09660

3. NADP phosphatase (NADPPPS), EC 3.1.3.-, 3.1.3.1, 3.1.3.2
   Water + Nicotinamide adenine dinucleotide phosphate → Nicotinamide adenine dinucleotide + hydrogenphosphate  (cytosol)
   Genes: WP_023269140.1

4. nicotinamide-nucleotide adenylyltransferase (NMNAT), EC 2.7.7.1, 2.7.7.18
   ATP + proton + NMN → Nicotinamide adenine dinucleotide + Diphosphate  (cytosol)
   Genes: (HMPREF9578_RS01005 or WP_002533410.1) or HMPREF9578_RS07030

5. NMN phosphatase (NMNPH), EC 3.1.3.2
   ADP + proton + NMN → ATP + N-Ribosylnicotinamide  (cytosol)
   Genes: HMPREF9578_RS02755

6. Purine-Nucleoside Phosphorylase (PNP), EC 2.4.2.-, 2.4.2.1
   hydrogenphosphate + N-Ribosylnicotinamide ⇌ proton + Nicotinamide + alpha-D-Ribose 1-phosphate  (cytosol)
   Genes: HMPREF9578_RS01110 or WP_002533399.1

7. nicotinamidase (NNAM), EC 3.5.1.19
   Water + Nicotinamide → Nicotinate + Ammonium  (cytosol)
   Genes: WP_002513724.1 or HMPREF9578_RS07595

8. NAPRTase (NAPRT), EC 2.4.2.11
   proton + Nicotinate + 5-Phospho-alpha-D-ribose 1-diphosphate → Nicotinate D-ribonucleotide + Diphosphate  (cytosol)
   Genes: HMPREF9578_RS00930 or WP_002514680.1

9. Nicotinate-Nucleotide Adenylyltransferase (NNATr), EC 2.7.7.1, 2.7.7.18
   ATP + proton + Nicotinate D-ribonucleotide → Deamino-NAD+ + Diphosphate  (cytosol)
   Genes: 765080.3.859.peg

10. NAD synthase (nh3) (NADS1), EC 6.3.1.5, 6.3.5.1
   ATP + Deamino-NAD+ + Ammonium → AMP + proton + Nicotinamide adenine dinucleotide + Diphosphate  (cytosol)
   Genes: 765080.3.1630.peg

11. NAD Synthase (Glutamine-Hydrolysing) (NADS2), EC 6.3.5.1
   ATP + Deamino-NAD+ + L-glutamine + Water → AMP + L-glutamate + proton + Nicotinamide adenine dinucleotide + Diphosphate  (cytosol)
   Genes: HMPREF9578_RS03500

12. Nicotinate-nucleotide dimethylbenzimidazole phosphoribosyltransferase (NNDMBRT), EC 2.4.2.21
   5,6-Dimethylbenzimidazole + Nicotinate D-ribonucleotide → N1-(5-Phospho-alpha-D-ribosyl)-5,6-dimethylbenzimidazole + proton + Nicotinate  (cytosol)
   Genes: WP_002521202.1 or HMPREF9578_RS02040 or HMPREF9578_RS07400

13. nucleotide phosphatase (NP1_r), EC 2.4.2.1
   proton + Nicotinate + alpha-D-Ribose 1-phosphate ⇌ Nicotinate D-ribonucleoside + hydrogenphosphate  (cytosol)
   Genes: HMPREF9578_RS01110 or WP_002533399.1

14. Nicotinate D-Ribonucleotide Phosphohydrolase (NT5C), EC 3.1.3.-, 3.1.3.5
   Water + Nicotinate D-ribonucleotide → Nicotinate D-ribonucleoside + hydrogenphosphate  (cytosol)
   Genes: HMPREF9578_RS09555 or HMPREF9578_RS09560

15. NAD(P) transhydrogenase (B-specific) (THD1), EC 1.6.1.1
   Nicotinamide adenine dinucleotide + Nicotinamide adenine dinucleotide phosphate - reduced ⇌ Nicotinamide adenine dinucleotide - reduced + Nicotinamide adenine dinucleotide phosphate  (cytosol)
   Genes: HMPREF9578_RS00560 or HMPREF9578_RS00555

16. NAD(P) transhydrogenase (THD2), EC 1.6.1.1
   2 proton [extracellular space] + Nicotinamide adenine dinucleotide - reduced [cytosol] + Nicotinamide adenine dinucleotide phosphate [cytosol] → 2 proton [cytosol] + Nicotinamide adenine dinucleotide [cytosol] + Nicotinamide adenine dinucleotide phosphate - reduced [cytosol]
   Genes: HMPREF9578_RS00560 and HMPREF9578_RS00555

Genes: HMPREF9578_RS09660, WP_002513297.1, WP_023269140.1, 765080.3.1630.peg, HMPREF9578_RS03500, HMPREF9578_RS00930, WP_002514680.1, HMPREF9578_RS01005, WP_002533410.1, HMPREF9578_RS07030, HMPREF9578_RS02755, WP_002513724.1, HMPREF9578_RS07595, 765080.3.859.peg, WP_002521202.1, HMPREF9578_RS02040, HMPREF9578_RS07400, HMPREF9578_RS01110, WP_002533399.1, HMPREF9578_RS09555, HMPREF9578_RS09560, HMPREF9578_RS00560, HMPREF9578_RS00555